O-glycan metabolism in an organism or community that the file does not name
Subsystem of cleanWorkspace (franciscozorrilla/Chalmers-iGEM2018), a genome-scale metabolic model of an organism or community that the file does not name. It holds 18 reactions and 33 genes.

1. HMR 7197
   serine => [protein]-L-serine + H2O  (system)

2. HMR_7436, EC 2.4.1.41
   [protein]-L-serine + UDP-N-acetyl-D-galactosamine => Tn-antigen + UDP  (system)
   Genes: GALNT16 or GALNTL5 or GALNT7 or GALNT18 or GALNT3 or GALNT12 or GALNT8 or GALNT15 or GALNT5 or GALNT6 or GALNT1 or GALNT2 or GALNT13 or GALNT14 or GALNT10 or GALNTL6 or GALNT11 or GALNT9 or GALNT17 or GALNT4 or POC1B-GALNT4

3. HMR_7174, EC 2.4.1.147
   Tn-antigen + UDP-N-acetylglucosamine => core 3 + UDP  (system)
   Genes: B3GNT6

4. HMR_7175, EC 2.4.1.148
   core 3 + UDP-N-acetylglucosamine => core 4 + UDP  (system)
   Genes: GCNT3 or B3GNT6

5. Beta-1, 3-Galactosyl-O-Glycosyl-Glycoprotein Beta-1, 6-N-Acetylglucosaminyltransferase, EC 2.4.1.102
   Tn-antigen + UDP-N-acetylglucosamine => G00031 + UDP  (system)
   Genes: GCNT3 or GCNT4 or GCNT1

6. HMR 7181, EC 2.4.1.-
   G00031 + UDP-galactose => G00032 + UDP  (system)
   Genes: B4GALT5

7. HMR_7183, EC 2.4.99.3
   CMP-N-acetylneuraminate + Tn-antigen => CMP + sialyl-Tn antigen  (system)
   Genes: ST6GALNAC1

8. HMR_7438, EC 2.4.1.122
   Tn-antigen + UDP-galactose => T-antigen + UDP  (system)
   Genes: C1GALT1 or C1GALT1C1

9. HMR_7171, EC 2.4.99.4
   CMP-N-acetylneuraminate + T-antigen => CMP + sialyl-T antigen  (system)
   Genes: ST3GAL1 or ST3GAL4 or ST3GAL2

10. HMR_7172, EC 2.4.99.3
   CMP-N-acetylneuraminate + sialyl-T antigen => CMP + disialyl-T antigen  (system)
   Genes: ST6GALNAC1

11. HMR_7440, EC 2.4.1.102
   T-antigen + UDP-N-acetylglucosamine => core 2 + UDP  (system)
   Genes: GCNT3 or GCNT4 or GCNT1

12. HMR_8255, EC 2.4.1.-
   core 2 + UDP-N-acetylglucosamine => glcnac-alpha-1,4-core 2 + UDP  (system)
   Genes: A4GNT

13. HMR_8254, EC 2.4.1.-
   T-antigen + UDP-N-acetylglucosamine => glcnac-alpha-1,4-core 1 + UDP  (system)
   Genes: A4GNT

14. HMR_8256
   Tn-antigen + UDP-N-acetyl-D-galactosamine => core 5 + UDP  (system)

15. HMR_8257
   Tn-antigen + UDP-N-acetylglucosamine => core 6 + UDP  (system)
   Genes: GCNT1

16. HMR_8258
   core 6 + UDP-galactose => F1alpha + UDP  (system)

17. HMR_8260
   Tn-antigen + UDP-N-acetyl-D-galactosamine => core 7 + UDP  (system)

18. HMR_8261
   Tn-antigen + UDP-galactose => core 8 + UDP  (system)

Genes: ST3GAL1, ST3GAL4, ST3GAL2, ST6GALNAC1, B3GNT6, GCNT3, GCNT4, GCNT1, B4GALT5, GALNT16, GALNTL5, GALNT7, GALNT18, GALNT3, GALNT12, GALNT8, GALNT15, GALNT5, GALNT6, GALNT1, GALNT2, GALNT13, GALNT14, GALNT10, GALNTL6, GALNT11, GALNT9, GALNT17, GALNT4, POC1B-GALNT4, C1GALT1, C1GALT1C1, A4GNT